Path2Models BMID000000141231: Tryptophan metabolism
Organism: Bifidobacterium dentium (strain ATCC 27534 / DSM 20436 / JCM 1195 / Bd1)
4 reactions and 4 genes.
The model assigns no subsystems; reactions are grouped by the KEGG pathway of their KEGG reaction, so a group may be only a fragment of its pathway. Arrows are two-way because the pipeline did not curate directions.

- H(+) + NADH(2-) + acetoacetyl-CoA(4-) <-> (S)-3-hydroxybutanoyl-CoA(4-) + NAD(+) in the intracellular. (S)-3-Hydroxybutanoyl-CoA:NAD+ oxidoreductase (EC 1.1.1.157, 1.1.1.211, 1.1.1.35), encoded by BDP_1368.
- H2O + indole-3-acetamide <-> NH4(+) + indole-3-acetate in the intracellular. Indole-3-acetamide amidohydrolase (EC 3.5.1.4), encoded by MetaCyc_GH09_1919_MONOMER or MetaCyc_GH09_2161_MONOMER.
- 2-oxoglutarate + 3-hydroxy-L-kynurenine zwitterion <-> 4-(2-amino-3-hydroxyphenyl)-2,4-dioxobutanoate + L-glutamate in the intracellular. 3-Hydroxy-L-kynurenine:2-oxoglutarate aminotransferase (EC 2.6.1.7), encoded by MetaCyc_GH09_689_MONOMER.
- 2-oxoglutarate + L-kynurenine zwitterion <-> 4-(2-aminophenyl)-2,4-dioxobutanoate + L-glutamate in the intracellular. L-Kynurenine:2-oxoglutarate aminotransferase (EC 2.6.1.7), encoded by MetaCyc_GH09_689_MONOMER.